Histidine metabolism in Salmonella enterica subsp enterica serovar Enteritidis str 648905 5 18
Subsystem of AGORA2 Salmonella enterica subsp enterica serovar Enteritidis str 648905 5 18, a genome-scale metabolic model of Salmonella enterica subsp enterica serovar Enteritidis str 648905 5 18, version 2.01. It holds 19 reactions and 28 genes.

1. ATP phosphoribosyltransferase (ATPPRT), EC 2.4.2.17
   ATP + 5-Phospho-alpha-D-ribose 1-diphosphate → Diphosphate + 1-(5-Phosphoribosyl)-ATP  (cytosol)
   Genes: 984228.3.999_1.peg

2. phosphoribosyl-ATP pyrophosphatase (PRATPP), EC 3.6.1.31
   H2O + 1-(5-Phosphoribosyl)-ATP → H+ + Diphosphate + 1-(5-Phosphoribosyl)-AMP  (cytosol)
   Genes: 984228.3.992_5_4.peg

3. phosphoribosyl-AMP cyclohydrolase (PRAMPC), EC 3.5.4.19
   H2O + 1-(5-Phosphoribosyl)-AMP → 1-(5-Phosphoribosyl)-5-[(5-phosphoribosylamino)methylideneamino]imidazole-4-carboxamide  (cytosol)
   Genes: 984228.3.992_5_4.peg

4. 1-(5-phosphoribosyl)-5-[(5-phosphoribosylamino)methylideneamino)imidazole-4-carboxamide isomerase (PRMICI), EC 5.3.1.16
   1-(5-Phosphoribosyl)-5-[(5-phosphoribosylamino)methylideneamino]imidazole-4-carboxamide ⇌ 5-[(5-phospho-1-deoxyribulos-1-ylamino)methylideneamino]-1-(5-phosphoribosyl)imidazole-4-carboxamide  (cytosol)
   Genes: 984228.3.994_6.peg

5. Imidazole-glycerol-3-phosphate synthase (IG3PS), EC 2.4.2.-
   L-glutamine + 5-[(5-phospho-1-deoxyribulos-1-ylamino)methylideneamino]-1-(5-phosphoribosyl)imidazole-4-carboxamide → 5-Amino-1-(5-Phospho-D-ribosyl)imidazole-4-carboxamide + D-erythro-1-(Imidazol-4-yl)glycerol 3-phosphate + L-glutamate + H+  (cytosol)
   Genes: 984228.3.995_7.peg

6. imidazoleglycerol-phosphate dehydratase (IGPDH), EC 4.2.1.19
   D-erythro-1-(Imidazol-4-yl)glycerol 3-phosphate → H2O + 3-(Imidazol-4-yl)-2-oxopropyl phosphate  (cytosol)
   Genes: 984228.3.996_11_8.peg

7. Histidinol-phosphate aminotransferase (EC 2.6.1.9) (HSTPTr)
   2-Oxoglutarate + L-Histidinol phosphate ⇌ L-glutamate + 3-(Imidazol-4-yl)-2-oxopropyl phosphate  (cytosol)
   Genes: 984228.3.997_9.peg

8. histidinol-phosphatase (HISTP), EC 3.1.3.15
   H2O + L-Histidinol phosphate → L-Histidinol + phosphate  (cytosol)
   Genes: 984228.3.996_11_8.peg

9. histidinol dehydrogenase (HISTD), EC 1.1.1.23
   H2O + L-Histidinol + 2 NAD+ → 3 H+ + L-histidine + 2 NADH  (cytosol)
   Genes: 984228.3.998_15.peg

10. Histidase (HISD), EC 4.3.1.3
   L-histidine → Ammonium + Urocanate  (cytosol)
   Genes: WP_001095241.1 or SEEE5518_RS30525

11. Urocanase (URCN), EC 4.2.1.49
   H2O + Urocanate → 4-Imidazolone-5-propanoate  (cytosol)
   Genes: WP_001115195.1 or SEEE5518_RS30530

12. Imidazolonepropionase (IZPN), EC 3.5.2.7
   4-Imidazolone-5-propanoate + H2O → N-Formimidoyl-L-glutamate + H+  (cytosol)
   Genes: SEEE5518_RS30545 or WP_001249485.1

13. formimidoylglutamase (FGLU), EC 3.5.3.8
   N-Formimidoyl-L-glutamate + H2O + H+ → Formamide + L-glutamate  (cytosol)
   Genes: SEEE5518_RS30540 or SEEE5518_RS24340

14. Histidine Decarboxylase (HISDC), EC 4.1.1.22, 4.1.1.28
   H+ + L-histidine → CO2 + Histamine  (cytosol)
   Genes: SEEE5518_RS32520 or WP_001005548.1

15. L-histidinol:NAD+ oxidoreductase (HISTDOX)
   L-Histidinol + NAD+ ⇌ H+ + L-Histidinal + NADH  (cytosol)
   Genes: (SEEE5518_RS28700 or WP_000009620.1) or (SEEE5518_RS28700 or WP_000009620.1)

16. L-histidinal:NAD+ oxidoreductase (HISTLOX)
   H2O + L-Histidinal + NAD+ → 2 H+ + L-histidine + NADH  (cytosol)
   Genes: (SEEE5518_RS28700 or WP_000009620.1) or (SEEE5518_RS28700 or WP_000009620.1)

17. Imidazole Acetaldeyde Dehydrogenase (IMACTD), EC 1.2.1.3
   H2O + imidazole-4-acetaldehyde + NAD+ → 2 H+ + imidazol-4-ylacetate + NADH  (cytosol)
   Genes: WP_001097684.1 or SEEE5518_RS35060 or WP_000153505.1 or WP_001286397.1 or WP_000183988.1

18. iad[c] amidohydrolase (INHINDH), EC 3.5.1.4
   H2O + Indole-3-acetamide → indole-3-acetate + Ammonium  (cytosol)
   Genes: SEEE5518_RS42010 or SEEE5518_RS45925

19. N-Formyl-L-aspartate amidohydrolase (NFASPAH)
   H2O + N-Formyl-L-aspartate ⇌ L-aspartate + Formate  (cytosol)
   Genes: WP_000106464.1 or SEEE5518_RS31645

Genes: 984228.3.999_1.peg, SEEE5518_RS30540, SEEE5518_RS24340, WP_001095241.1, SEEE5518_RS30525, SEEE5518_RS32520, WP_001005548.1, 984228.3.998_15.peg, SEEE5518_RS28700, WP_000009620.1, 984228.3.996_11_8.peg, 984228.3.997_9.peg, 984228.3.995_7.peg, WP_001097684.1, SEEE5518_RS35060, WP_000153505.1, WP_001286397.1, WP_000183988.1, SEEE5518_RS42010, SEEE5518_RS45925, SEEE5518_RS30545, WP_001249485.1, WP_000106464.1, SEEE5518_RS31645, 984228.3.992_5_4.peg, 984228.3.994_6.peg, WP_001115195.1, SEEE5518_RS30530